Path2Models BMID000000140392: Fatty acid degradation
Organism: Desulfomicrobium baculatum (strain DSM 4028 / VKM B-1378)
5 reactions and 6 genes.
The model assigns no subsystems; reactions are grouped by the KEGG pathway of their KEGG reaction, so a group may be only a fragment of its pathway. Arrows are two-way because the pipeline did not curate directions.

1. Long-chain-fatty-acid:[acyl-carrier-protein] ligase (AMP-forming) (MNXR59248_i), EC 6.2.1.20
   ATP + oleate + holo-[acyl-carrier protein] <=> diphosphate(3-) + AMP + acyl-[acyl-carrier protein]  (intracellular)
   Genes: Dbac_1480
   KEGG R01406

2. Palmitate:CoA ligase (AMP-forming) (MNXR2003_i), EC 6.2.1.12, 6.2.1.3
   diphosphate(3-) + AMP + palmitoyl-CoA <=> palmitate + CoA + ATP  (intracellular)
   Genes: Dbac_1611 or Dbac_1690 or Dbac_2282
   KEGG R01280

3. (S)-3-Hydroxybutanoyl-CoA hydro-lyase (MNXR1863_i), EC 4.2.1.-, 4.2.1.116, 4.2.1.17, 4.2.1.55
   H2O + crotonoyl-CoA(4-) <=> (S)-3-hydroxybutanoyl-CoA(4-)  (intracellular)
   KEGG R03026

4. primary_alcohol:NAD+ oxidoreductase (MNXR5765_i), EC 1.1.1.1, 1.1.1.71
   H(+) + NADH(2-) + aldehyde <=> NAD(+) + a primary alcohol  (intracellular)
   Genes: Dbac_3326
   KEGG R00623, R07326

5. Aldehyde:NAD+ oxidoreductase (MNXR5569_i), EC 1.2.1.3, 1.2.1.5
   H2O + aldehyde + NAD(+) <=> 2 H(+) + NADH(2-) + fatty acid anion  (intracellular)
   Genes: MetaCyc_GI50_2187_MONOMER
   KEGG R00538, R00631